A KEGG organism pathway
Organism: Bacillus cereus AH820 (Prokaryotes > Bacteria > Bacilli > Bacillus) (part 7 of 8)
The steps and any description are KEGG's general ones. This genome's genes are matched to them by orthology.

[Further reactions]
UMP <=> Uridine. dTTP + Uridine <=> dTDP + UMP (R02097). Catalysed by uridine kinase: BCAH820_3007, BCAH820_3200, udk.
UMP <=> Uridine. dCTP + Uridine <=> dCDP + UMP (R02327). Catalysed by uridine kinase: BCAH820_3007, BCAH820_3200, udk.
UMP <=> Uridine. dUTP + Uridine <=> dUDP + UMP (R02332). Catalysed by uridine kinase: BCAH820_3007, BCAH820_3200, udk.
Thiamin diphosphate <=> Thiamin monophosphate. Thiamin diphosphate + H2O <=> Thiamin monophosphate + Orthophosphate (R00615, EC 3.6.1.-). Catalysed by ribosome biogenesis GTPase / thiamine phosphate phosphatase: BCAH820_2042, BCAH820_3875.
Thiamin diphosphate <=> Thiamin triphosphate. Thiamin diphosphate + ADP <=> Thiamin triphosphate + AMP (R11319, EC 2.7.4.3). Catalysed by adenylate kinase: adk.
1-Phosphatidyl-D-myo-inositol <=> Inositol 1-phosphate. 1-Phosphatidyl-D-myo-inositol + H2O <=> Inositol 1-phosphate + 1,2-Diacyl-sn-glycerol (R03332, EC 3.1.4.3, 4.6.1.13). Catalysed by phospholipase C: plC (BCAH820_0732); 1-phosphatidylinositol phosphodiesterase: BCAH820_3771.
Inositol 1-phosphate <=> myo-Inositol. Inositol 1-phosphate + H2O <=> myo-Inositol + Orthophosphate (R01185, EC 3.1.3.25). Catalysed by myo-inositol-1(or 4)-monophosphatase: BCAH820_3973.
myo-Inositol <=> 2,4,6/3,5-Pentahydroxycyclohexanone. myo-Inositol + NAD+ <=> 2,4,6/3,5-Pentahydroxycyclohexanone + NADH + H+ (R01183, EC 1.1.1.18). Catalysed by myo-inositol 2-dehydrogenase / D-chiro-inositol 1-dehydrogenase: BCAH820_2526.
2,4,6/3,5-Pentahydroxycyclohexanone <=> 3D-3,5/4-Trihydroxycyclohexane-1,2-dione. 2,4,6/3,5-Pentahydroxycyclohexanone <=> 3D-3,5/4-Trihydroxycyclohexane-1,2-dione + H2O (R02782, EC 4.2.1.44). Catalysed by inosose dehydratase: BCAH820_2531.
3D-3,5/4-Trihydroxycyclohexane-1,2-dione <=> 5-Deoxy-D-glucuronate. 3D-3,5/4-Trihydroxycyclohexane-1,2-dione + H2O <=> 5-Deoxy-D-glucuronate (R08603, EC 3.7.1.22). Catalysed by 3D-(3,5/4)-trihydroxycyclohexane-1,2-dione acylhydrolase (decyclizing): BCAH820_2530.
5-Deoxy-D-glucuronate <=> 2-Deoxy-5-keto-D-gluconic acid (R08503, EC 5.3.1.30). Catalysed by 5-deoxy-glucuronate isomerase: BCAH820_2533.
Links Menaquinol and Menaquinone. 2 Menaquinol + Oxygen + n H+ <=> 2 Menaquinone + 2 H2O + n H+ (R09492, EC 7.1.1.5). Catalysed by cytochrome aa3-600 menaquinol oxidase subunit II: qoxA (BCAH820_0758); cytochrome aa3-600 menaquinol oxidase subunit I: qoxB (BCAH820_0757); cytochrome aa3-600 menaquinol oxidase subunit III: qoxC (BCAH820_0756); cytochrome aa3-600 menaquinol oxidase subunit IV: qoxD (BCAH820_0755).
Menaquinone <=> Menaquinol. Menaquinone + H+ + NADH <=> Menaquinol + NAD+ (R02964, EC 1.6.5.2). Catalysed by NAD(P)H dehydrogenase (quinone): BCAH820_3331, BCAH820_5061.
2-Polyprenyl-6-methoxy-1,4-benzoquinone <=> 2-Polyprenyl-3-methyl-6-methoxy-1,4-benzoquinone. 2-Polyprenyl-6-methoxy-1,4-benzoquinone + S-Adenosyl-L-methionine <=> 2-Polyprenyl-3-methyl-6-methoxy-1,4-benzoquinone + S-Adenosyl-L-homocysteine (R08774). Catalysed by demethylmenaquinone methyltransferase / 2-methoxy-6-polyprenyl-1,4-benzoquinol methylase: menG.
Links Ubiquinol and Ubiquinone. 2 Ubiquinol + Oxygen + 4 H+ <=> 2 Ubiquinone + 2 H2O + 4 H+ (R11325, EC 7.1.1.7). Catalysed by cytochrome bd ubiquinol oxidase subunit I: cydA1 (BCAH820_1978), cydA2 (BCAH820_4914), cydA3 (BCAH820_5313); cytochrome bd ubiquinol oxidase subunit II: cydB1 (BCAH820_1979), BCAH820_3994, cydB2 (BCAH820_4915), BCAH820_5314.
L-Homocysteine <=> Hydrogen sulfide. L-Homocysteine + H2O <=> Hydrogen sulfide + Ammonia + 2-Oxobutanoate (R01283, EC 4.4.1.2). Catalysed by cystathionine gamma-lyase / homocysteine desulfhydrase: BCAH820_4452.
meso-2,6-Diaminoheptanedioate <=> UDP-N-acetylmuramoyl-L-alanyl-gamma-D-glutamyl-meso-2,6-diaminopimelate. ATP + UDP-N-acetylmuramoyl-L-alanyl-D-glutamate + meso-2,6-Diaminoheptanedioate <=> ADP + Orthophosphate + UDP-N-acetylmuramoyl-L-alanyl-gamma-D-glutamyl-meso-2,6-diaminopimelate (R02788, EC 6.3.2.13). Catalysed by UDP-N-acetylmuramoyl-L-alanyl-D-glutamate--2,6-diaminopimelate ligase: BCAH820_2609, murE (BCAH820_3929).
UDP-N-acetylmuramoyl-L-alanyl-gamma-D-glutamyl-meso-2,6-diaminopimelate <=> UDP-N-acetylmuramoyl-L-alanyl-D-glutamyl-6-carboxy-L-lysyl-D-alanyl-D-alanine. ATP + UDP-N-acetylmuramoyl-L-alanyl-gamma-D-glutamyl-meso-2,6-diaminopimelate + D-Alanyl-D-alanine <=> ADP + Orthophosphate + UDP-N-acetylmuramoyl-L-alanyl-D-glutamyl-6-carboxy-L-lysyl-D-alanyl-D-alanine (R04617, EC 6.3.2.10). Catalysed by UDP-N-acetylmuramoyl-tripeptide--D-alanyl-D-alanine ligase: murF (BCAH820_0258), BCAH820_2204.
UDP-N-acetylmuramoyl-L-alanyl-D-glutamyl-6-carboxy-L-lysyl-D-alanyl-D-alanine <=> Undecaprenyl-diphospho-N-acetylmuramoyl-L-alanyl-D-glutamyl-meso-2,6-diaminopimeloyl-D-alanyl-D-alanine. UDP-N-acetylmuramoyl-L-alanyl-D-glutamyl-6-carboxy-L-lysyl-D-alanyl-D-alanine + di-trans,poly-cis-Undecaprenyl phosphate <=> UMP + Undecaprenyl-diphospho-N-acetylmuramoyl-L-alanyl-D-glutamyl-meso-2,6-diaminopimeloyl-D-alanyl-D-alanine (R05630, EC 2.7.8.13). Catalysed by phospho-N-acetylmuramoyl-pentapeptide-transferase: mraY (BCAH820_3928).
Undecaprenyl-diphospho-N-acetylmuramoyl-L-alanyl-D-glutamyl-meso-2,6-diaminopimeloyl-D-alanyl-D-alanine <=> Undecaprenyl-diphospho-N-acetylmuramoyl-(N-acetylglucosamine)-L-alanyl-D-glutamyl-meso-2,6-diaminopimeloyl-D-alanyl-D-alanine. Undecaprenyl-diphospho-N-acetylmuramoyl-L-alanyl-D-glutamyl-meso-2,6-diaminopimeloyl-D-alanyl-D-alanine + UDP-N-acetyl-alpha-D-glucosamine <=> Undecaprenyl-diphospho-N-acetylmuramoyl-(N-acetylglucosamine)-L-alanyl-D-glutamyl-meso-2,6-diaminopimeloyl-D-alanyl-D-alanine + UDP (R05032, EC 2.4.1.227). Catalysed by UDP-N-acetylglucosamine--N-acetylmuramyl-(pentapeptide) pyrophosphoryl-undecaprenol N-acetylglucosamine transferase: murG1 (BCAH820_3925), murG2 (BCAH820_4273).
Sucrose <=> D-Glucose + D-Fructose. Sucrose + H2O <=> D-Fructose + D-Glucose (R00801, EC 3.2.1.10, 3.2.1.20). Catalysed by oligo-1,6-glucosidase: malL; alpha-glucosidase: BCAH820_0413.
alpha,alpha'-Trehalose 6-phosphate <=> D-Glucose. H2O + alpha,alpha'-Trehalose 6-phosphate <=> D-Glucose + D-Glucose 6-phosphate (R00837, EC 3.2.1.93). Catalysed by trehalose-6-phosphate hydrolase: treC (BCAH820_0687).
D-Glucuronolactone <=> D-Glucarate. D-Glucuronolactone + NAD+ + 2 H2O <=> D-Glucarate + NADH + H+ (R02957, EC 1.2.1.3). Catalysed by aldehyde dehydrogenase (NAD+): BCAH820_1374, BCAH820_2837, dhaS.
O-Succinyl-L-homoserine <=> 2-Oxobutanoate. O-Succinyl-L-homoserine + H2O <=> 2-Oxobutanoate + Succinate + Ammonia (R00999, EC 2.5.1.48). Catalysed by cystathionine gamma-synthase: metI.
O-Succinyl-L-homoserine <=> L-Homocysteine. O-Succinyl-L-homoserine + Hydrogen sulfide <=> L-Homocysteine + Succinate (R01288, EC 2.5.1.48). Catalysed by cystathionine gamma-synthase: metI.
Indole-3-acetaldehyde <=> Indole-3-acetate. Indole-3-acetaldehyde + NAD+ + H2O <=> Indole-3-acetate + NADH + H+ (R02678, EC 1.2.1.3). Catalysed by aldehyde dehydrogenase (NAD+): BCAH820_1374, BCAH820_2837, dhaS.
L-Tryptophan <=> Indolepyruvate. L-Tryptophan + H2O + Oxygen <=> Indolepyruvate + Ammonia + Hydrogen peroxide (R00677, EC 1.4.3.2). Catalysed by L-amino-acid oxidase: BCAH820_1960, BCAH820_2053.
(Indol-3-yl)acetamide <=> Indole-3-acetate. (Indol-3-yl)acetamide + H2O <=> Indole-3-acetate + Ammonia (R03096, EC 3.5.1.4). Catalysed by amidase: BCAH820_1957, BCAH820_2103, BCAH820_2613.
4-Hydroxybenzoyl-CoA <=> 4-Hydroxybenzoate. 4-Hydroxybenzoyl-CoA + H2O <=> 4-Hydroxybenzoate + CoA (R01301, EC 3.1.2.23). Catalysed by 4-hydroxybenzoyl-CoA thioesterase: BCAH820_3039.
L-Formylkynurenine <=> Formylanthranilate. L-Formylkynurenine + H2O <=> Formylanthranilate + L-Alanine (R03936, EC 3.7.1.3). Catalysed by kynureninase: kynU.
Formylanthranilate <=> Anthranilate. Formylanthranilate + H2O <=> Formate + Anthranilate (R00988, EC 3.5.1.9). Catalysed by arylformamidase: kynB.
Anthranilate <=> L-Kynurenine. L-Kynurenine + H2O <=> Anthranilate + L-Alanine (R00987, EC 3.7.1.3). Catalysed by kynureninase: kynU.
3-Hydroxyanthranilate <=> Cinnavalininate. 2 3-Hydroxyanthranilate + 4 Oxygen <=> Cinnavalininate + 2 Superoxide + 2 Hydrogen peroxide + 2 H+ (R02670, EC 1.11.1.6). Catalysed by catalase: BCAH820_0939, katB (BCAH820_1236), BCAH820_3024, BCAH820_3172.
Nicotinate D-ribonucleotide <=> Nicotinate. Nicotinate D-ribonucleotide + Diphosphate + ADP + Orthophosphate <=> Nicotinate + 5-Phospho-alpha-D-ribose 1-diphosphate + ATP + H2O + H+ (R01724, EC 6.3.4.21). Catalysed by nicotinate phosphoribosyltransferase: BCAH820_0653, BCAH820_4806.
Nicotinate D-ribonucleotide <=> Nicotinate D-ribonucleoside. Nicotinate D-ribonucleotide + H2O <=> Nicotinate D-ribonucleoside + Orthophosphate (R03346, EC 3.1.3.5). Catalysed by 5'-nucleotidase: BCAH820_4124; 5'-nucleotidase / UDP-sugar diphosphatase: BCAH820_3171.
Nicotinate D-ribonucleoside <=> Nicotinate. Nicotinate D-ribonucleoside + Orthophosphate <=> Nicotinate + alpha-D-Ribose 1-phosphate + H+ (R02295, EC 2.4.2.1). Catalysed by purine-nucleoside phosphorylase: BCAH820_4110; purine-nucleoside phosphorylase: deoD.
NAD+ <=> NADP+. ATP + NAD+ <=> ADP + NADP+ (R00104, EC 2.7.1.23). Catalysed by NAD+ kinase: BCAH820_1283, BCAH820_4760.
NAD+ <=> Nicotinamide. NAD+ + Histone N6-acetyl-L-lysine + H2O <=> Nicotinamide + Histone-L-lysine + O-Acetyl-ADP-ribose + H+ (R10633, EC 2.3.1.286). Catalysed by NAD-dependent protein deacetylase/lipoamidase: BCAH820_3095.
NAD+ <=> Nicotinamide. NAD+ + Protein N6-acetyl-L-lysine + H2O <=> Nicotinamide + Protein lysine + O-Acetyl-ADP-ribose + H+ (R10634, EC 2.3.1.286). Catalysed by NAD-dependent protein deacetylase/lipoamidase: BCAH820_3095.
dGDP <=> dGTP. dGTP + Pyruvate <=> dGDP + Phosphoenolpyruvate (R01858, EC 2.7.1.40). Catalysed by pyruvate kinase: pykA1, pyk.
dGDP <=> dGMP. ATP + dGMP <=> ADP + dGDP (R02090, EC 2.7.4.8). Catalysed by guanylate kinase: BCAH820_3885.
dCDP <=> dCMP. ATP + dCMP <=> ADP + dCDP (R01665, EC 2.7.4.25). Catalysed by CMP/dCMP kinase: cmk.
4-Methyl-2-oxopentanoate <=> L-Leucine. L-Leucine + H2O + NAD+ <=> 4-Methyl-2-oxopentanoate + Ammonia + NADH + H+ (R01088, EC 1.4.1.9). Catalysed by leucine dehydrogenase: BCAH820_4185.
Links Enzyme N6-(lipoyl)lysine + 4-Methyl-2-oxopentanoate and [Dihydrolipoyllysine-residue (2-methylpropanoyl)transferase] S-(3-methylbutanoyl)dihydrolipoyllysine. 4-Methyl-2-oxopentanoate + Enzyme N6-(lipoyl)lysine <=> [Dihydrolipoyllysine-residue (2-methylpropanoyl)transferase] S-(3-methylbutanoyl)dihydrolipoyllysine + CO2 (R01702, EC 1.2.4.4). Catalysed by 2-oxoisovalerate dehydrogenase E1 component subunit alpha: bfmbAa; 2-oxoisovalerate dehydrogenase E1 component subunit beta: bfmbAb.
L-Alanine <=> Pyruvate. L-Alanine + NAD+ + H2O <=> Pyruvate + Ammonia + NADH + H+ (R00396, EC 1.4.1.1). Catalysed by alanine dehydrogenase: ald1 (BCAH820_0649), ald2 (BCAH820_4741).
L-Alanine <=> D-Alanine (R00401, EC 5.1.1.1). Catalysed by alanine racemase: dal1 (BCAH820_0264), dal2 (BCAH820_2110).
2,3-Dihydroxytoluene <=> 2-Hydroxy-6-keto-2,4-heptadienoate. 2,3-Dihydroxytoluene + Oxygen <=> 2-Hydroxy-6-keto-2,4-heptadienoate (R04089, EC 1.13.11.2). Catalysed by catechol 2,3-dioxygenase: BCAH820_3541, BCAH820_4440.
Formate <=> CO2. Formate + NAD+ <=> H+ + CO2 + NADH (R00519, EC 1.17.1.9). Catalysed by formate dehydrogenase major subunit: BCAH820_0645, BCAH820_3581.
L-Citrulline <=> L-Arginine. L-Arginine + H2O <=> L-Citrulline + Ammonia (R00552, EC 3.5.3.6). Catalysed by arginine deiminase: arcA (BCAH820_0407).
N(omega)-Hydroxyarginine <=> Nitric oxide. 2 N(omega)-Hydroxyarginine + Reduced flavodoxin + 2 Oxygen <=> 2 L-Citrulline + 2 Nitric oxide + Oxidized flavodoxin + 2 H2O (R11713, EC 1.14.14.47). Catalysed by nitric-oxide synthase, bacterial: BCAH820_5540.
4-Guanidinobutanamide <=> 4-Guanidinobutanoate. 4-Guanidinobutanamide + H2O <=> 4-Guanidinobutanoate + Ammonia (R03180, EC 3.5.1.4). Catalysed by amidase: BCAH820_1957, BCAH820_2103, BCAH820_2613.
L-Arginine <=> D-Arginine (R00567, EC 5.1.1.10). Catalysed by amino-acid racemase: BCAH820_2251, BCAH820_4873.
D-Arginine <=> 5-Guanidino-2-oxopentanoate. D-Arginine + 2-Oxo acid <=> 5-Guanidino-2-oxopentanoate + D-Amino acid (R02924, EC 2.6.1.21). Catalysed by D-alanine transaminase: dat1, dat2.
L-Arginine <=> N(omega)-Hydroxyarginine. 2 L-Arginine + 2 Reduced flavodoxin + 2 Oxygen <=> 2 N(omega)-Hydroxyarginine + 2 Oxidized flavodoxin + 2 H2O (R11712, EC 1.14.14.47). Catalysed by nitric-oxide synthase, bacterial: BCAH820_5540.
L-Citrulline <=> L-Arginine. 2 L-Arginine + 3 Reduced flavodoxin + 4 Oxygen <=> 2 L-Citrulline + 2 Nitric oxide + 3 Oxidized flavodoxin + 4 H2O (R11711, EC 1.14.14.47). Catalysed by nitric-oxide synthase, bacterial: BCAH820_5540.
Indole <=> L-Tryptophan. L-Serine + Indole <=> L-Tryptophan + H2O (R00674, EC 4.2.1.20). Catalysed by tryptophan synthase alpha chain: trpA; tryptophan synthase beta chain: trpB.
Pyridoxamine phosphate <=> Pyridoxamine. ATP + Pyridoxamine <=> ADP + Pyridoxamine phosphate (R02493, EC 2.7.1.35). Catalysed by pyridoxine kinase: thiD2.
D-Glucono-1,5-lactone <=> beta-D-Glucose. beta-D-Glucose + NAD+ <=> D-Glucono-1,5-lactone + NADH + H+ (R01520, EC 1.1.1.47). Catalysed by glucose 1-dehydrogenase: gdH (BCAH820_4834).
D-Glucono-1,5-lactone <=> beta-D-Glucose. beta-D-Glucose + NADP+ <=> D-Glucono-1,5-lactone + NADPH + H+ (R01521, EC 1.1.1.47). Catalysed by glucose 1-dehydrogenase: gdH.
D-Gluconic acid <=> 6-Phospho-D-gluconate. ATP + D-Gluconic acid <=> ADP + 6-Phospho-D-gluconate (R01737, EC 2.7.1.12). Catalysed by gluconokinase: BCAH820_0184, gntK (BCAH820_3397).
O-Phospho-L-serine <=> L-Cysteine. O-Phospho-L-serine + Hydrogen sulfide <=> L-Cysteine + Orthophosphate (R07274, EC 2.5.1.47). Catalysed by cysteine synthase: cysK1, cysK2.
Thiamine <=> 5-(2-Hydroxyethyl)-4-methylthiazole + 4-Amino-5-hydroxymethyl-2-methylpyrimidine. Thiamine + H2O <=> 4-Amino-5-hydroxymethyl-2-methylpyrimidine + 5-(2-Hydroxyethyl)-4-methylthiazole + H+ (R02133, EC 3.5.99.2). Catalysed by thiaminase (transcriptional activator TenA): BCAH820_0802, tenA (BCAH820_2628).
N-Formyl-4-amino-5-aminomethyl-2-methylpyrimidine <=> 4-Amino-5-aminomethyl-2-methylpyrimidine. N-Formyl-4-amino-5-aminomethyl-2-methylpyrimidine + H2O <=> 4-Amino-5-aminomethyl-2-methylpyrimidine + Formate (R11313, EC 3.5.1.-). Catalysed by formylaminopyrimidine deformylase: BCAH820_0475.
4-Amino-5-aminomethyl-2-methylpyrimidine <=> 4-Amino-5-hydroxymethyl-2-methylpyrimidine. 4-Amino-5-aminomethyl-2-methylpyrimidine + H2O <=> 4-Amino-5-hydroxymethyl-2-methylpyrimidine + Ammonia (R09993, EC 3.5.99.2). Catalysed by thiaminase (transcriptional activator TenA): BCAH820_0802, tenA.
Tryptamine <=> Indole-3-acetaldehyde. Tryptamine + H2O + Oxygen <=> Indole-3-acetaldehyde + Ammonia + Hydrogen peroxide (R02173, EC 1.4.3.4). Catalysed by monoamine oxidase: BCAH820_1960, BCAH820_2053.
Thymine <=> Thymidine. Thymidine + Orthophosphate <=> Thymine + 2-Deoxy-D-ribose 1-phosphate (R01570, EC 2.4.2.2). Catalysed by pyrimidine-nucleoside phosphorylase: pyn1, pyn2.
Thymidine <=> dTMP. ATP + Thymidine <=> ADP + dTMP (R01567, EC 2.7.1.21). Catalysed by thymidine kinase: tdk (BCAH820_5422).
dTTP <=> dTMP. dTTP + H2O <=> dTMP + Diphosphate (R11323, EC 3.6.1.-). Catalysed by nucleoside triphosphate pyrophosphatase: maF.
Thymidine <=> dTMP. dTMP + H2O <=> Thymidine + Orthophosphate (R01569, EC 3.1.3.5). Catalysed by 5'-nucleotidase: BCAH820_4124; 5'-nucleotidase / UDP-sugar diphosphatase: BCAH820_3171.
7,8-Diaminononanoate <=> 8-Amino-7-(carboxyamino)nonanoate. 7,8-Diaminononanoate + CO2 <=> 8-Amino-7-(carboxyamino)nonanoate (R12933, EC 6.3.3.3). Catalysed by dethiobiotin synthetase: bioD.
3-Hydroxypimeloyl-CoA <=> 3-Oxopimeloyl-CoA. 3-Hydroxypimeloyl-CoA + NAD+ <=> 3-Oxopimeloyl-CoA + NADH + H+ (R05305, EC 1.1.1.35). Catalysed by 3-hydroxyacyl-CoA dehydrogenase: BCAH820_5118.
3-Oxopimeloyl-CoA <=> Glutaryl-CoA. 3-Oxopimeloyl-CoA + CoA <=> Glutaryl-CoA + Acetyl-CoA (R05586, EC 2.3.1.16). Catalysed by acetyl-CoA acyltransferase: BCAH820_5117.
Biotin <=> Biotinyl-5'-AMP. ATP + Biotin <=> Diphosphate + Biotinyl-5'-AMP (R01074, EC 6.3.4.15). Catalysed by BirA family transcriptional regulator, biotin operon repressor / biotin---[acetyl-CoA-carboxylase] ligase: birA (BCAH820_1631).
Biotinyl-5'-AMP <=> Holo-[carboxylase]. Biotinyl-5'-AMP + Apo-[carboxylase] <=> AMP + Holo-[carboxylase] (R05145, EC 6.3.4.15). Catalysed by BirA family transcriptional regulator, biotin operon repressor / biotin---[acetyl-CoA-carboxylase] ligase: birA.
HCO3- <=> CO2. HCO3- + H+ <=> CO2 + H2O (R10092, EC 4.2.1.1). Catalysed by carbonic anhydrase: BCAH820_3188, BCAH820_4912; carbonic anhydrase: BCAH820_4879.
Starch <=> Dextrin. Starch <=> Dextrin + Maltose (R02112, EC 3.2.1.1, 3.2.1.133). Catalysed by alpha-amylase: amyS (BCAH820_3508); cyclomaltodextrinase / maltogenic alpha-amylase / neopullulanase: BCAH820_4033.
Cyclomaltodextrin <=> Maltodextrin. Cyclomaltodextrin + H2O <=> Maltodextrin (R03122, EC 3.2.1.54). Catalysed by cyclomaltodextrinase / maltogenic alpha-amylase / neopullulanase: BCAH820_4033.
Maltodextrin <=> Maltose. Maltodextrin + H2O <=> Maltose (R11262, EC 3.2.1.1, 3.2.1.133). Catalysed by alpha-amylase: amyS; cyclomaltodextrinase / maltogenic alpha-amylase / neopullulanase: BCAH820_4033.
Maltose <=> D-Glucose. Maltose + H2O <=> 2 D-Glucose (R00028, EC 3.2.1.20). Catalysed by alpha-glucosidase: BCAH820_0413.
S-Adenosyl-L-homocysteine <=> S-Inosyl-L-homocysteine. S-Adenosyl-L-homocysteine + H2O <=> S-Inosyl-L-homocysteine + Ammonia (R00193, EC 3.5.4.28). Catalysed by 5-methylthioadenosine/S-adenosylhomocysteine deaminase: BCAH820_1903.
Tetrahydrobiopterin <=> 4a-Hydroxytetrahydrobiopterin. L-Phenylalanine + Tetrahydrobiopterin + Oxygen <=> L-Tyrosine + 4a-Hydroxytetrahydrobiopterin (R07211, EC 1.14.16.1). Catalysed by phenylalanine-4-hydroxylase: BCAH820_4438.
4a-Hydroxytetrahydrobiopterin <=> Dihydrobiopterin. 4a-Hydroxytetrahydrobiopterin <=> Dihydrobiopterin + H2O (R04734, EC 4.2.1.96). Catalysed by 4a-hydroxytetrahydrobiopterin dehydratase: BCAH820_4439.
Tetrahydrobiopterin <=> 7,8-Dihydrobiopterin. Tetrahydrobiopterin + NADP+ <=> 7,8-Dihydrobiopterin + NADPH + H+ (R11765, EC 1.5.1.3). Catalysed by dihydrofolate reductase: dfrA.
Tyramine <=> 4-Hydroxyphenylacetaldehyde. Tyramine + H2O + Oxygen <=> 4-Hydroxyphenylacetaldehyde + Ammonia + Hydrogen peroxide (R02382, EC 1.4.3.4). Catalysed by monoamine oxidase: BCAH820_1960, BCAH820_2053.
(2S)-3-Sulfolactaldehyde <=> (S)-3-Sulfolactate. (2S)-3-Sulfolactaldehyde + NAD+ + H2O <=> (S)-3-Sulfolactate + NADH + H+ (R11677, EC 1.2.1.97). Catalysed by 3-sulfolactaldehyde dehydrogenase: BCAH820_2314.
N-Acylsphingosine <=> Sphingomyelin. Sphingomyelin + H2O <=> N-Acylsphingosine + Choline phosphate (R02541, EC 3.1.4.12). Catalysed by sphingomyelin phosphodiesterase: sph (BCAH820_0733).
Reduced FMN <=> FMN. Reduced FMN + NADP+ <=> FMN + NADPH + H+ (R05706, EC 1.5.1.38). Catalysed by FMN reductase (NADPH): BCAH820_1713.
S-(Hydroxymethyl)glutathione <=> S-Formylglutathione. S-(Hydroxymethyl)glutathione + NAD+ <=> S-Formylglutathione + NADH + H+ (R06983, EC 1.1.1.284). Catalysed by S-(hydroxymethyl)glutathione dehydrogenase / alcohol dehydrogenase: BCAH820_3133, BCAH820_B0169.
S-Formylglutathione <=> Formate. S-Formylglutathione + H2O <=> Formate + Glutathione (R00527, EC 3.1.2.12). Catalysed by S-formylglutathione hydrolase: fghA (BCAH820_B0170).
Molybdoenzyme molybdenum cofactor <=> Guanylyl molybdenum cofactor. Molybdoenzyme molybdenum cofactor + GTP <=> Guanylyl molybdenum cofactor + Diphosphate (R11581, EC 2.7.7.77). Catalysed by molybdenum cofactor guanylyltransferase: BCAH820_4882.
Dopamine <=> 3,4-Dihydroxyphenylacetaldehyde. Dopamine + H2O + Oxygen <=> 3,4-Dihydroxyphenylacetaldehyde + Ammonia + Hydrogen peroxide (R04300, EC 1.4.3.4). Catalysed by monoamine oxidase: BCAH820_1960, BCAH820_2053.
3-Methoxytyramine <=> 3-Methoxy-4-hydroxyphenylacetaldehyde. 3-Methoxytyramine + H2O + Oxygen <=> 3-Methoxy-4-hydroxyphenylacetaldehyde + Hydrogen peroxide + Ammonia (R04890, EC 1.4.3.4). Catalysed by monoamine oxidase: BCAH820_1960, BCAH820_2053.
5-Oxoproline <=> L-Glutamate. ATP + 5-Oxoproline + 2 H2O <=> ADP + Orthophosphate + L-Glutamate (R00251, EC 3.5.2.9). Catalysed by 5-oxoprolinase (ATP-hydrolysing) subunit A: BCAH820_3100.
Propanoate <=> Propanoyl-CoA. ATP + Propanoate + CoA <=> AMP + Diphosphate + Propanoyl-CoA (R00925, EC 6.2.1.1). Catalysed by acetyl-CoA synthetase: BCAH820_2566, BCAH820_4763, acsA.
Propanoate <=> Propanoyl phosphate. ATP + Propanoate <=> ADP + Propanoyl phosphate (R01353, EC 2.7.2.1). Catalysed by acetate kinase: ackA.
D-Tagatose 6-phosphate <=> D-Tagatose 1,6-bisphosphate. D-Tagatose 6-phosphate + ATP <=> D-Tagatose 1,6-bisphosphate + ADP (R03236, EC 2.7.1.11). Catalysed by 6-phosphofructokinase 1: pfkA.
D-Tagatose 6-phosphate <=> D-Tagatose 1,6-bisphosphate. CTP + D-Tagatose 6-phosphate <=> CDP + D-Tagatose 1,6-bisphosphate (R03237, EC 2.7.1.11). Catalysed by 6-phosphofructokinase 1: pfkA.
D-Tagatose 6-phosphate <=> D-Tagatose 1,6-bisphosphate. UTP + D-Tagatose 6-phosphate <=> UDP + D-Tagatose 1,6-bisphosphate (R03238, EC 2.7.1.11). Catalysed by 6-phosphofructokinase 1: pfkA.
D-Tagatose 6-phosphate <=> D-Tagatose 1,6-bisphosphate. ITP + D-Tagatose 6-phosphate <=> IDP + D-Tagatose 1,6-bisphosphate (R03239, EC 2.7.1.11). Catalysed by 6-phosphofructokinase 1: pfkA.
myo-Inositol 4-phosphate <=> myo-Inositol. myo-Inositol 4-phosphate + H2O <=> myo-Inositol + Orthophosphate (R01186, EC 3.1.3.25). Catalysed by myo-inositol-1(or 4)-monophosphatase: BCAH820_3973.
4-Aminobutyraldehyde <=> 4-Aminobutanoate. 4-Aminobutyraldehyde + NADP+ + H2O <=> 4-Aminobutanoate + NADPH + H+ (R01986, EC 1.2.1.3). Catalysed by aldehyde dehydrogenase (NAD+): BCAH820_1374, BCAH820_2837, dhaS.
4-Aminobutyraldehyde <=> 4-Aminobutanoate. 4-Aminobutyraldehyde + NAD+ + H2O <=> 4-Aminobutanoate + NADH + H+ (R02549, EC 1.2.1.3). Catalysed by aldehyde dehydrogenase (NAD+): BCAH820_1374, BCAH820_2837, dhaS.
Putrescine <=> N-Acetylputrescine. Acetyl-CoA + Putrescine <=> CoA + N-Acetylputrescine (R01154, EC 2.3.1.57). Catalysed by diamine N-acetyltransferase: BCAH820_2057, BCAH820_2689, BCAH820_3210, speG (BCAH820_5190), BCAH820_C0002.
5-Hydroxy-N-formylkynurenine <=> 5-Hydroxykynurenine. 5-Hydroxy-N-formylkynurenine + H2O <=> 5-Hydroxykynurenine + Formate (R04911, EC 3.5.1.9). Catalysed by arylformamidase: kynB.
L-Noradrenaline <=> 3,4-Dihydroxymandelaldehyde. L-Noradrenaline + H2O + Oxygen <=> 3,4-Dihydroxymandelaldehyde + Ammonia + Hydrogen peroxide (R02532, EC 1.4.3.4). Catalysed by monoamine oxidase: BCAH820_1960, BCAH820_2053.
3,4-Dihydroxymandelaldehyde <=> L-Adrenaline. L-Adrenaline + H2O + Oxygen <=> 3,4-Dihydroxymandelaldehyde + Methylamine + Hydrogen peroxide (R02919, EC 1.4.3.4). Catalysed by monoamine oxidase: BCAH820_1960, BCAH820_2053.
L-Metanephrine <=> 3-Methoxy-4-hydroxyphenylglycolaldehyde. L-Metanephrine + H2O + Oxygen <=> 3-Methoxy-4-hydroxyphenylglycolaldehyde + Hydrogen peroxide + Methylamine (R04894, EC 1.4.3.4). Catalysed by monoamine oxidase: BCAH820_1960, BCAH820_2053.
3,4-Dihydroxymandelaldehyde <=> 3,4-Dihydroxyphenylethyleneglycol. 3,4-Dihydroxyphenylethyleneglycol + NAD+ <=> 3,4-Dihydroxymandelaldehyde + NADH + H+ (R04880, EC 1.1.1.1). Catalysed by alcohol dehydrogenase: BCAH820_2250, BCAH820_2606; S-(hydroxymethyl)glutathione dehydrogenase / alcohol dehydrogenase: BCAH820_3133, BCAH820_B0169; acetaldehyde dehydrogenase / alcohol dehydrogenase: BCAH820_4451; alcohol dehydrogenase, propanol-preferring: BCAH820_2293.
L-Normetanephrine <=> 3-Methoxy-4-hydroxyphenylglycolaldehyde. L-Normetanephrine + H2O + Oxygen <=> 3-Methoxy-4-hydroxyphenylglycolaldehyde + Ammonia + Hydrogen peroxide (R04893, EC 1.4.3.4). Catalysed by monoamine oxidase: BCAH820_1960, BCAH820_2053.
L-Glutamate 5-semialdehyde <=> L-Glutamate. L-Glutamate 5-semialdehyde + NAD+ + H2O <=> L-Glutamate + NADH + H+ (R00245, EC 1.2.1.88). Catalysed by 1-pyrroline-5-carboxylate dehydrogenase: BCAH820_0340.
3'-Phosphoadenylyl sulfate <=> Adenylyl sulfate. 3'-Phosphoadenylyl sulfate + H2O <=> Adenylyl sulfate + Orthophosphate (R00508, EC 3.1.3.7). Catalysed by bifunctional oligoribonuclease and PAP phosphatase NrnA: BCAH820_4722.
sn-Glycerol 3-phosphate <=> Glycerone phosphate. sn-Glycerol 3-phosphate + NAD+ <=> Glycerone phosphate + NADH + H+ (R00842, EC 1.1.1.94). Catalysed by glycerol-3-phosphate dehydrogenase (NAD(P)+): gpsA (BCAH820_1599).
sn-Glycerol 3-phosphate <=> Glycerone phosphate. sn-Glycerol 3-phosphate + NADP+ <=> Glycerone phosphate + NADPH + H+ (R00844, EC 1.1.1.94). Catalysed by glycerol-3-phosphate dehydrogenase (NAD(P)+): gpsA.
sn-Glycerol 3-phosphate <=> Glycerol. ATP + Glycerol <=> ADP + sn-Glycerol 3-phosphate (R00847, EC 2.7.1.30). Catalysed by glycerol kinase: glpK (BCAH820_1106).
sn-Glycerol 3-phosphate <=> Glycerone phosphate. sn-Glycerol 3-phosphate + FAD <=> Glycerone phosphate + FADH2 (R00848, EC 1.1.5.3). Catalysed by glycerol-3-phosphate dehydrogenase: glpD (BCAH820_1107).
sn-Glycerol 3-phosphate <=> 1-Acyl-sn-glycerol 3-phosphate. Acyl phosphate + sn-Glycerol 3-phosphate <=> 1-Acyl-sn-glycerol 3-phosphate + Orthophosphate (R12241, EC 2.3.1.275). Catalysed by acyl phosphate:glycerol-3-phosphate acyltransferase: BCAH820_3615.
1,2-Diacyl-sn-glycerol <=> Phosphatidate. ATP + 1,2-Diacyl-sn-glycerol <=> ADP + Phosphatidate (R02240, EC 2.7.1.107). Catalysed by diacylglycerol kinase (ATP): BCAH820_0355.
1,2-Diacyl-sn-glycerol <=> 3-D-Glucosyl-1,2-diacylglycerol. UDP-glucose + 1,2-Diacyl-sn-glycerol <=> UDP + 3-D-Glucosyl-1,2-diacylglycerol (R02689, EC 2.4.1.315). Catalysed by processive 1,2-diacylglycerol beta-glucosyltransferase: BCAH820_0492.
3-D-Glucosyl-1,2-diacylglycerol <=> Diglucosyldiacylglycerol. 3-D-Glucosyl-1,2-diacylglycerol + UDP-glucose <=> Diglucosyldiacylglycerol + UDP (R04377, EC 2.4.1.315). Catalysed by processive 1,2-diacylglycerol beta-glucosyltransferase: BCAH820_0492.
Diglucosyldiacylglycerol <=> Glycerophosphoglycoglycerolipid. Phosphatidylglycerol + Diglucosyldiacylglycerol <=> 1,2-Diacyl-sn-glycerol + Glycerophosphoglycoglycerolipid (R05081, EC 2.7.8.20). Catalysed by lipoteichoic acid synthase: BCAH820_1508, BCAH820_2946, BCAH820_3776, BCAH820_5321.
alpha-Kojibiosyldiacylglycerol <=> Glycerophosphoglycoglycerolipid. Phosphatidylglycerol + alpha-Kojibiosyldiacylglycerol <=> 1,2-Diacyl-sn-glycerol + Glycerophosphoglycoglycerolipid (R10849, EC 2.7.8.20). Catalysed by lipoteichoic acid synthase: BCAH820_1508, BCAH820_2946, BCAH820_3776, BCAH820_5321.
N-Acetyl-D-glucosamine 6-phosphate <=> D-Glucosamine 6-phosphate. N-Acetyl-D-glucosamine 6-phosphate + H2O <=> D-Glucosamine 6-phosphate + Acetate (R02059, EC 3.5.1.25). Catalysed by N-acetylglucosamine-6-phosphate deacetylase: nagA (BCAH820_4075).
N-Acetyl-D-glucosamine 6-phosphate <=> N-Acetylmuramic acid 6-phosphate. (R)-Lactate + N-Acetyl-D-glucosamine 6-phosphate <=> N-Acetylmuramic acid 6-phosphate + H2O (R08555, EC 4.2.1.126). Catalysed by N-acetylmuramic acid 6-phosphate etherase: BCAH820_0918.
3-(Methylthio)propanoate <=> 1,2-Dihydroxy-5-(methylthio)pent-1-en-3-one. 1,2-Dihydroxy-5-(methylthio)pent-1-en-3-one + Oxygen <=> 3-(Methylthio)propanoate + Formate + CO (R07363, EC 1.13.11.53). Catalysed by 1,2-dihydroxy-3-keto-5-methylthiopentene dioxygenase: BCAH820_4060.
CDP-diacylglycerol <=> Phosphatidylglycerophosphate. CDP-diacylglycerol + sn-Glycerol 3-phosphate <=> CMP + Phosphatidylglycerophosphate (R01801, EC 2.7.8.5). Catalysed by CDP-diacylglycerol---glycerol-3-phosphate 3-phosphatidyltransferase: pgsA (BCAH820_3794).
Phosphatidylglycerophosphate <=> Phosphatidylglycerol. Phosphatidylglycerophosphate + H2O <=> Phosphatidylglycerol + Orthophosphate (R02029, EC 3.1.3.27). Catalysed by phosphatidylglycerophosphatase: BCAH820_4358.
Cardiolipin <=> Phosphatidylglycerol. 2 Phosphatidylglycerol <=> Cardiolipin + Glycerol (R07390, EC 2.7.8.-). Catalysed by cardiolipin synthase A/B: cls1 (BCAH820_0680), cls2 (BCAH820_1274), BCAH820_1844, BCAH820_2087, BCAH820_5439.
D-Glucose 6-phosphate <=> D-Glucose. ATP + D-Glucose <=> ADP + D-Glucose 6-phosphate (R00299, EC 2.7.1.2). Catalysed by glucokinase: glcK.
D-Glucose 6-phosphate <=> D-Fructose 6-phosphate (R00771, EC 5.3.1.9). Catalysed by glucose-6-phosphate isomerase: pgi.
D-Ornithine <=> 5-Amino-2-oxopentanoic acid. D-Ornithine + 2-Oxo acid <=> 5-Amino-2-oxopentanoic acid + D-Amino acid (R02459, EC 2.6.1.21). Catalysed by D-alanine transaminase: dat1, dat2.
Cys-Gly <=> Glycine + L-Cysteine. Cys-Gly + H2O <=> L-Cysteine + Glycine (R00899, EC 3.4.11.1, 3.4.13.-). Catalysed by leucyl aminopeptidase: pepA (BCAH820_5032); dipeptidase D: pepD (BCAH820_2514).
R-S-Cysteinylglycine <=> S-Substituted L-cysteine. R-S-Cysteinylglycine + H2O <=> S-Substituted L-cysteine + Glycine (R04951, EC 3.4.11.1, 3.4.13.-). Catalysed by leucyl aminopeptidase: pepA; dipeptidase D: pepD.
Glutathione disulfide <=> Glutathione. Hydrogen peroxide + 2 Glutathione <=> Glutathione disulfide + 2 H2O (R00274, EC 1.11.1.9). Catalysed by glutathione peroxidase: bsaA (BCAH820_2154).
L-Fuculose 1-phosphate <=> Glycerone phosphate. L-Fuculose 1-phosphate <=> Glycerone phosphate + (S)-Lactaldehyde (R02262, EC 4.1.2.17). Catalysed by L-fuculose-phosphate aldolase: BCAH820_0380.
L-Fucose <=> L-Fucono-1,5-lactone. L-Fucose + NAD+ <=> L-Fucono-1,5-lactone + NADH + H+ (R08926, EC 1.1.1.122). Catalysed by D-threo-aldose 1-dehydrogenase: BCAH820_3429.

The pathway described above: Metabolic pathways - Bacillus cereus AH820
KEGG pathway bcu01100
